EMBL GEMs Delftia acidovorans SPH 1: Nucleotides and nucleic acids
Organism: Delftia acidovorans SPH 1
7 reactions and 2 genes.
The model file names no subsystems; reactions are grouped by the subsystem or pathway that their identifiers have in BiGG, VMH, KEGG or MetaCyc, so a group may be only a fragment of its pathway.

reaction | equation | compartment | EC | gene rule | PMID
3NUCLE1: 3  nucleotidase  3  AMP | H2O + 3'-AMP → Adenosine + Phosphate | cytosol | 3.1.3.6 | WP_034390839.1 | -
3NUCLE2: 3  nucleotidase  3  UMP | H2O + 3'-UMP → Phosphate + Uridine | cytosol | 3.1.3.6 | WP_034390839.1 | -
3NUCLE3: 3  nucleotidase  3  cMP | H2O + 3'-cmp → Cytidine + Phosphate | cytosol | 3.1.3.6 | WP_034390839.1 | -
3NUCLE4: 3  nucleotidase  guanosine 3  phosphate | H2O + 3'-GMP → Guanosine + Phosphate | cytosol | 3.1.3.6 | WP_034390839.1 | -
ADADir: Deoxycytidine kinase | ATP + Deoxycytidine → ADP + DCMP + H+ | cytosol | 2.7.1.145, 2.7.1.213, 2.7.1.74 | - | -
DINSK: Deoxyinosine kinase | ATP + Deoxyinosine → ADP + DIMP | cytosol | - | - | -
URIC: Uricase | 2 H2O + O2 + Urate → Allantoin + CO2 + Hydrogen peroxide | cytosol | 1.7.3.3 | WP_012204044.1 | -